Cardiolipin Biosynthesis CL(i-12:0/a-15:0/a-25:0/i-18:0) (SMP0049869, PW050777)

Organism: Homo sapiens
Category: Disease

Summary:
Cardiolipin (CL) is an important component of the inner mitochondrial membrane where it constitutes about 20% of the total lipid composition. It is essential for the optimal function of numerous enzymes that are involved in mitochondrial energy metabolism. (Wikipedia) Cardiolipin biosynthesis occurs mainly in the mitochondria, but there also exists an alternative synthesis route for CDP-diacylglycerol that takes place in the endoplasmic reticulum. This second route may supplement this pathway. All membrane-localized enzymes are coloured dark green in the image. First, dihydroxyacetone phosphate (or glycerone phosphate) from glycolysis is used by the cytosolic enzyme glycerol-3-phosphate dehydrogenase [NAD(+)] to synthesize sn-glycerol 3-phosphate. Second, the mitochondrial outer membrane enzyme glycerol-3-phosphate acyltransferase esterifies an acyl-group to the sn-1 position of sn-glycerol 3-phosphate to form 1-acyl-sn-glycerol 3-phosphate (lysophosphatidic acid or LPA). Third, the enzyme 1-acyl-sn-glycerol-3-phosphate acyltransferase converts LPA into phosphatidic acid (PA or 1,2-diacyl-sn-glycerol 3-phosphate) by esterifying an acyl-group to the sn-2 position of the glycerol backbone. PA is then transferred to the inner mitochondrial membrane to continue cardiolipin synthesis. Fourth, magnesium-dependent phosphatidate cytidylyltransferase catalyzes the conversion of PA into CDP-diacylglycerol. Fifth, CDP-diacylglycerol--glycerol-3-phosphate 3-phosphatidyltransferase synthesizes phosphatidylglycerophosphate (PGP). Sixth, phosphatidylglycerophosphatase and protein-tyrosine phosphatase dephosphorylates PGP to form phosphatidylglycerol (PG). Last, cardiolipin synthase catalyzes the synthesis of cardiolipin by transferring a phosphatidyl group from a second CDP-diacylglycerol to PG. It requires a divalent metal cation cofactor. Newly synthesized cardiolipins undergo remodeling, a process carried out by the enzyme tafazzin. A mutated tafazzin gene disrupts this post-synthetic remodeling and causes Barth syndrome (BTHS), an X-linked human disease (PMID: 16973164). BTHS patients seem to lack acyl specificity and consequently, many potential cardiolipin species can exist (PMID: 16226238).

Proteins:
Phosphatidate cytidylyltransferase 2 (CDS2, O95674); Cardiolipin synthase (CRLS1, Q9UJA2); CDP-diacylglycerol--glycerol-3-phosphate 3-phosphatidyltransferase, mitochondrial (PGS1, Q32NB8); Glycerol-3-phosphate acyltransferase 1, mitochondrial (GPAM, Q9HCL2); Glycerol-3-phosphate dehydrogenase [NAD(+)], cytoplasmic (GPD1, P21695); Phosphatidylglycerophosphatase and protein-tyrosine phosphatase 1 (PTPMT1, Q8WUK0); 1-acyl-sn-glycerol-3-phosphate acyltransferase epsilon (AGPAT5, Q9NUQ2)

Metabolites:
Anteisopentadecanoyl-CoA; CDP-DG(a-25:0/i-18:0); CDP-DG(i-12:0/a-15:0); CL(i-12:0/a-15:0/a-25:0/i-18:0); Coenzyme A; Cytidine monophosphate; Cytidine triphosphate; Dihydroxyacetone phosphate; Glycerol 3-phosphate; Hydrogen Ion; Isododecanoyl-CoA; LPA(i-12:0/0:0); NAD; NADH; PA(i-12:0/a-15:0); PG(i-12:0/a-15:0); PGP(i-12:0/a-15:0); Phosphate; Pyrophosphate; Water

Reactions:
1. NADH + Dihydroxyacetone phosphate + Hydrogen Ion => NAD + Glycerol 3-phosphate; catalyst: Glycerol-3-phosphate dehydrogenase [NAD(+)], cytoplasmic (GPD1)
2. Isododecanoyl-CoA + Glycerol 3-phosphate => Coenzyme A + LPA(i-12:0/0:0); catalyst: Glycerol-3-phosphate acyltransferase 1, mitochondrial (GPAM)
3. LPA(i-12:0/0:0) + Anteisopentadecanoyl-CoA => Coenzyme A + PA(i-12:0/a-15:0); catalyst: 1-acyl-sn-glycerol-3-phosphate acyltransferase epsilon (AGPAT5)
4. Cytidine triphosphate + PA(i-12:0/a-15:0) => CDP-DG(i-12:0/a-15:0) + Pyrophosphate; catalyst: Phosphatidate cytidylyltransferase 2 (CDS2); EC 2.7.7.41
5. CDP-DG(i-12:0/a-15:0) + Glycerol 3-phosphate => Cytidine monophosphate + PGP(i-12:0/a-15:0); catalyst: CDP-diacylglycerol--glycerol-3-phosphate 3-phosphatidyltransferase, mitochondrial (PGS1); EC 2.7.8.5
6. Water + PGP(i-12:0/a-15:0) => PG(i-12:0/a-15:0) + Phosphate; catalyst: Phosphatidylglycerophosphatase and protein-tyrosine phosphatase 1 (PTPMT1)
7. CDP-DG(a-25:0/i-18:0) + PG(i-12:0/a-15:0) => Cytidine monophosphate + CL(i-12:0/a-15:0/a-25:0/i-18:0); catalyst: Cardiolipin synthase (CRLS1)

Linked pathways:
Glycolysis via Dihydroxyacetone phosphate

References:
PMID 16678169, PMID 21173190, PMID 22409430, PMID 18238778, PMID 16460752, PMID 24549054, PMID 7772607, PMID 14702039, PMID 17974005